SRR9275175.asm1 (Gibbons-Lab/2021_microbiome_course_data): Purine metabolism
Organism: an organism or community that the file does not name
12 reactions and 6 genes.
The model file names no subsystems; reactions are grouped by the subsystem or pathway that their identifiers have in BiGG, VMH, KEGG or MetaCyc, so a group may be only a fragment of its pathway.

- DGDP + H+ + Phosphoenolpyruvate → DGTP + Pyruvate in the cytosol. DGTP:pyruvate 2-O-phosphotransferase, cytosol (EC 2.7.1.40), encoded by k141_150_62.
- Allantoin [extracellular space] + H+ [extracellular space] → Allantoin [cytosol] + H+ [cytosol]. Allantoin transport in via proton symport, no gene assigned.
- ATP + Reduced FMN → DATP + FMN C17H19N4O9P + H2O in the cytosol. ANTDR, encoded by k141_88_274.
- ADP + ATP + 4 H+ → P1,P3-Bis(5-adenosyl) triphosphate + Diphosphate in the cytosol. AP3S, encoded by k141_125_52.
- H2O + P1,P3-Bis(5-adenosyl) triphosphate → ADP + AMP + 5 H+ in the cytosol. TPHAP, no gene assigned.
- Allantoate + H2O ⇌ (-)-Ureidoglycolate + Urea in the cytosol. ATAH_1, no gene assigned.
- ATP + Deoxyguanosine → ADP + DGMP + H+ in the cytosol. Deoxyguanosine kinase (EC 2.7.1.113, 2.7.1.145, 2.7.1.74), encoded by k141_59_21.
- ATP + GTP + 6 H+ → AMP + PppGpp in the cytosol. GDPDPKE, encoded by k141_20_20.
- H2O + PppGpp → GTP + 7 H+ + Diphosphate in the cytosol. PPGPPDPE, encoded by k141_20_20.
- ATP + IDP ⇌ ADP + ITP in the cytosol. Nucleoside diphosphate kinase  ATPIDP (EC 2.7.4.6), encoded by k141_31_132.
- Reduced FMN + GTP → DGTP + FMN C17H19N4O9P + H2O in the cytosol. RNTR2_2, encoded by k141_88_274.
- DADP + H+ + Phosphoenolpyruvate → DATP + Pyruvate in the cytosol. DATP:pyruvate O2-phosphotransferase Purine metabolism EC:2.7.1.40, encoded by k141_150_62.